# Cardiolipin Biosynthesis CL(a-13:0/i-13:0/i-12:0/i-15:0)[rac] (SMP0379562)

Organism: Homo sapiens
Category: Metabolite Pathway / Metabolic

## Summary
Cardiolipin (CL) is an important component of the inner mitochondrial membrane where it constitutes about 20% of the total lipid composition. It is essential for the optimal function of numerous enzymes that are involved in mitochondrial energy metabolism (Wikipedia). Cardiolipin biosynthesis occurs mainly in the mitochondria, but there also exists an alternative synthesis route for CDP-diacylglycerol that takes place in the endoplasmic reticulum. This second route may supplement this pathway. All membrane-localized enzymes are coloured dark green in the image. First, dihydroxyacetone phosphate (or glycerone phosphate) from glycolysis is used by the cytosolic enzyme glycerol-3-phosphate dehydrogenase [NAD(+)] to synthesize sn-glycerol 3-phosphate. Second, the mitochondrial outer membrane enzyme glycerol-3-phosphate acyltransferase esterifies an acyl-group to the sn-1 position of sn-glycerol 3-phosphate to form 1-acyl-sn-glycerol 3-phosphate (lysophosphatidic acid or LPA). Third, the enzyme 1-acyl-sn-glycerol-3-phosphate acyltransferase converts LPA into phosphatidic acid (PA or 1,2-diacyl-sn-glycerol 3-phosphate) by esterifying an acyl-group to the sn-2 position of the glycerol backbone. PA is then transferred to the inner mitochondrial membrane to continue cardiolipin synthesis. Fourth, magnesium-dependent phosphatidate cytidylyltransferase catalyzes the conversion of PA into CDP-diacylglycerol. Fifth, CDP-diacylglycerol--glycerol-3-phosphate 3-phosphatidyltransferase synthesizes phosphatidylglycerophosphate (PGP). Sixth, phosphatidylglycerophosphatase and protein-tyrosine phosphatase dephosphorylates PGP to form phosphatidylglycerol (PG). Last, cardiolipin synthase catalyzes the synthesis of cardiolipin by transferring a phosphatidyl group from a second CDP-diacylglycerol to PG. It requires a divalent metal cation cofactor.

## Proteins
Glycerol-3-phosphate dehydrogenase [NAD(+)], cytoplasmic (GPD1, P21695); 1-Acyl-sn-glycerol-3-phosphate acyltransferase epsilon (AGPAT5, Q9NUQ2); Phosphatidate cytidylyltransferase 2 (CDS2, O95674); CDP-diacylglycerol--glycerol-3-phosphate 3-phosphatidyltransferase, mitochondrial (PGS1, Q32NB8); Phosphatidylglycerophosphatase and protein-tyrosine phosphatase 1 (PTPMT1, Q8WUK0); Cardiolipin synthase (CRLS1, Q9UJA2); Glycerol-3-phosphate acyltransferase

## Genes in the diagram
GPAM

## Metabolites
Anteisotridecanoyl-CoA; CDP-DG(a-13:0/i-13:0); CDP-DG(i-12:0/i-15:0); Coenzyme A; Cytidine monophosphate; Cytidine triphosphate; Dihydroxyacetone phosphate; Glycerol 3-phosphate; Hydrogen Ion; Isotridecanoyl-CoA; LysoPA(a-13:0/0:0); NAD; NADH; PA(a-13:0/i-13:0); PG(16:0/16:0); PGP(a-13:0/i-13:0); Phosphate; Pyrophosphate; Water

## Reactions among these elements
1. Dihydroxyacetone phosphate + NADH => Glycerol 3-phosphate + NAD; catalyst: Glycerol-3-phosphate dehydrogenase [NAD(+)], cytoplasmic (GPD1)
2. Anteisotridecanoyl-CoA + Glycerol 3-phosphate => Coenzyme A + LysoPA(a-13:0/0:0); catalyst: Glycerol-3-phosphate acyltransferase (GPAM)
3. LysoPA(a-13:0/0:0) + Isotridecanoyl-CoA => PA(a-13:0/i-13:0) + Coenzyme A; catalyst: 1-Acyl-sn-glycerol-3-phosphate acyltransferase epsilon (AGPAT5)
4. Cytidine triphosphate + PA(a-13:0/i-13:0) => Pyrophosphate + CDP-DG(a-13:0/i-13:0); catalyst: Phosphatidate cytidylyltransferase 2 (CDS2)
5. CDP-DG(a-13:0/i-13:0) + Glycerol 3-phosphate => PGP(a-13:0/i-13:0) + Cytidine monophosphate; catalyst: CDP-diacylglycerol--glycerol-3-phosphate 3-phosphatidyltransferase, mitochondrial (PGS1)

## References
PMID 16678169, PMID 21173190, PMID 22409430, PMID 16460752, PMID 24549054, PMID 7772607, PMID 14702039, PMID 17974005